One subsystem of AGORA2 Mycobacterium abscessus M93, a genome-scale metabolic model of Mycobacterium abscessus M93, version 2.01: 18 reactions and 29 genes.
Reactions are grouped by the subsystem they have in other AGORA2 strains.

1. Aminoacetone:Oxygen Oxidoreductase (Deaminating) (Flavin-Containing), EC 1.4.3.21, 1.4.3.4, 1.4.3.6
   ammonioacetone + H2O + O2 => Hydrogen peroxide + methylglyoxal + Ammonium  (cytoplasm)
   Genes: OUW_RS01560

2. aspartate kinase, irreversible
   L-aspartate + ATP => 4-Phospho-L-aspartate + ADP  (cytoplasm)
   Genes: 1149134.5.3140.peg

3. aspartate-semialdehyde dehydrogenase, EC 1.2.1.11
   L-Aspartate 4-semialdehyde + NADP+ + phosphate <=> 4-Phospho-L-aspartate + H+ + NADPH  (cytoplasm)
   Genes: 1149134.5.3139_2.peg

4. Choline sulfate sulfohydrolase, EC 3.1.6.6
   Choline sulfate + H2O => Choline + H+ + sulfate  (cytoplasm)
   Genes: OUW_RS21630

5. choline dehydrogenase, EC 1.1.1.-, 1.1.1.1
   Choline + NAD+ => betaine aldehyde + H+ + NADH  (cytoplasm)
   Genes: OUW_RS21270 or OUW_RS18970 or OUW_RS08325 or OUW_RS09755

6. homoserine dehydrogenase (NADH), EC 1.1.1.3
   L-homoserine + NAD+ <=> L-Aspartate 4-semialdehyde + H+ + NADH  (cytoplasm)
   Genes: 1149134.5.3819.peg

7. homoserine dehydrogenase (NADPH), EC 1.1.1.3
   L-homoserine + NADP+ <=> L-Aspartate 4-semialdehyde + H+ + NADPH  (cytoplasm)
   Genes: 1149134.5.3819.peg

8. homoserine kinase, EC 2.7.1.39
   ATP + L-homoserine => ADP + H+ + O-phosphonato-L-homoserine(2-)  (cytoplasm)
   Genes: 1149134.5.2805_6.peg or 1149134.5.3821_6.peg

9. Threonine Synthase, EC 4.2.3.1
   H2O + O-phosphonato-L-homoserine(2-) => phosphate + L-threonine  (cytoplasm)
   Genes: 1149134.5.3820.peg

10. L-Threonine Deaminase, EC 4.3.1.19
   L-threonine => 2-Oxobutanoate + Ammonium  (cytoplasm)
   Genes: 1149134.5.2097_1.peg or 1149134.5.3590_1.peg

11. 3-Phospho-D-glycerateNAD+ 2-oxidoreductase, EC 1.1.1.95
   3-Phospho-D-glycerate + NAD+ <=> 3-phosphonatooxypyruvate(3-) + H+ + NADH  (cytoplasm)
   Genes: 1149134.5.1618.peg or 1149134.5.519.peg or 1149134.5.569.peg

12. Phosphoserine Transaminase, EC 2.6.1.52
   3-phosphonatooxypyruvate(3-) + L-glutamate => 2-Oxoglutarate + O-Phospho-L-serine  (cytoplasm)
   Genes: 1149134.5.2828_2.peg

13. Phosphoserine Phosphatase (L-Serine), EC 3.1.3.3
   H2O + O-Phospho-L-serine => phosphate + L-serine  (cytoplasm)
   Genes: 1149134.5.147_4.peg or 1149134.5.1530_4.peg or 1149134.5.3049_4.peg or 1149134.5.850_4.peg

14. Glycine Hydroxymethyltransferase, Reversible, EC 2.1.2.1
   L-serine + 5,6,7,8-Tetrahydrofolate <=> Glycine + H2O + 5,10-Methylenetetrahydrofolate  (cytoplasm)
   Genes: 1149134.5.3627.peg

15. glycine-cleavage complex, EC 1.4.4.2
   Glycine + H+ + Lipoylprotein => S-Aminomethyldihydrolipoylprotein + CO2  (cytoplasm)
   Genes: OUW_RS23410

16. glycine cleavage complex, EC 2.1.2.10
   S-Aminomethyldihydrolipoylprotein + 5,6,7,8-Tetrahydrofolate => Dihydrolipolprotein + 5,10-Methylenetetrahydrofolate + Ammonium  (cytoplasm)
   Genes: OUW_RS03175 and OUW_RS23435

17. glycine-cleavage complex, EC 1.8.1.4
   Dihydrolipolprotein + NAD+ => H+ + Lipoylprotein + NADH  (cytoplasm)
   Genes: OUW_RS18065 or OUW_RS01180 or (OUW_RS23410 and OUW_RS23435) or (unknown gene and OUW_RS23435 and unknown gene)

18. sarcosine oxidase, EC 1.5.3.1
   H2O + O2 + Sarcosine => formaldehyde + Glycine + Hydrogen peroxide  (cytoplasm)
   Genes: unknown gene and OUW_RS12210

Subsystem: Glycine, serine, alanine, and threonine metabolism